Pathway: Fatty acid metabolism - Streptococcus equi subsp. equi 4047
KEGG pathway seu01212
Organism: Streptococcus equi subsp. equi 4047 (Prokaryotes > Bacteria > Bacilli > Streptococcus)
The steps and any description are KEGG's general ones. This genome's genes are matched to them by orthology.
Class: Pathway map

Fatty acid biosynthesis, elongation (module M00083, complete in this genome)
Step 1: Acetyl-[acyl-carrier protein] + Malonyl-[acyl-carrier protein] => Acetoacetyl-[acp]. Acetyl-[acyl-carrier protein] + Malonyl-[acyl-carrier protein] <=> Acetoacetyl-[acp] + CO2 + Acyl-carrier protein (R04355, EC 2.3.1.179). Catalysed by 3-oxoacyl-[acyl-carrier-protein] synthase II: SEQ_0483.
Step 2: Acetoacetyl-[acp] => (3R)-3-Hydroxybutanoyl-[acyl-carrier protein]. (3R)-3-Hydroxybutanoyl-[acyl-carrier protein] + NADP+ <=> Acetoacetyl-[acp] + NADPH + H+ (R04533, EC 1.1.1.100). Catalysed by 3-oxoacyl-[acyl-carrier protein] reductase: SEQ_0482, SEQ_1668.
Step 3: (3R)-3-Hydroxybutanoyl-[acyl-carrier protein] => But-2-enoyl-[acyl-carrier protein]. (3R)-3-Hydroxybutanoyl-[acyl-carrier protein] <=> But-2-enoyl-[acyl-carrier protein] + H2O (R04428, EC 4.2.1.59). Catalysed by 3-hydroxyacyl-[acyl-carrier-protein] dehydratase: SEQ_0485.
Step 4: But-2-enoyl-[acyl-carrier protein] => Butyryl-[acp]. Butyryl-[acp] + NAD+ <=> But-2-enoyl-[acyl-carrier protein] + NADH + H+ (R04429, EC 1.3.1.9). Catalysed by enoyl-[acyl-carrier protein] reductase II: SEQ_0480.
Step 5: Butyryl-[acp] + Malonyl-[acyl-carrier protein] => 3-Oxohexanoyl-[acp]. Butyryl-[acp] + Malonyl-[acyl-carrier protein] <=> 3-Oxohexanoyl-[acp] + CO2 + Acyl-carrier protein (R04952, EC 2.3.1.179). Catalysed by 3-oxoacyl-[acyl-carrier-protein] synthase II: SEQ_0483.
Step 6: 3-Oxohexanoyl-[acp] => (3R)-3-Hydroxyhexanoyl-[acyl-carrier protein]. (3R)-3-Hydroxyhexanoyl-[acyl-carrier protein] + NADP+ <=> 3-Oxohexanoyl-[acp] + NADPH + H+ (R04953, EC 1.1.1.100). Catalysed by 3-oxoacyl-[acyl-carrier protein] reductase: SEQ_0482, SEQ_1668.
Step 7: (3R)-3-Hydroxyhexanoyl-[acyl-carrier protein] => trans-Hex-2-enoyl-[acp]. (3R)-3-Hydroxyhexanoyl-[acyl-carrier protein] <=> trans-Hex-2-enoyl-[acp] + H2O (R04954, EC 4.2.1.59). Catalysed by 3-hydroxyacyl-[acyl-carrier-protein] dehydratase: SEQ_0485.
Step 8: trans-Hex-2-enoyl-[acp] => Hexanoyl-[acp]. Hexanoyl-[acp] + NAD+ <=> trans-Hex-2-enoyl-[acp] + NADH + H+ (R04955, EC 1.3.1.9). Catalysed by enoyl-[acyl-carrier protein] reductase II: SEQ_0480.
Step 9: Hexanoyl-[acp] + Malonyl-[acyl-carrier protein] => 3-Oxooctanoyl-[acp]. Hexanoyl-[acp] + Malonyl-[acyl-carrier protein] <=> 3-Oxooctanoyl-[acp] + CO2 + Acyl-carrier protein (R04957, EC 2.3.1.179). Catalysed by 3-oxoacyl-[acyl-carrier-protein] synthase II: SEQ_0483.
Step 10: 3-Oxooctanoyl-[acp] => (3R)-3-Hydroxyoctanoyl-[acyl-carrier protein]. (3R)-3-Hydroxyoctanoyl-[acyl-carrier protein] + NADP+ <=> 3-Oxooctanoyl-[acp] + NADPH + H+ (R04536, EC 1.1.1.100). Catalysed by 3-oxoacyl-[acyl-carrier protein] reductase: SEQ_0482, SEQ_1668.
Step 11: (3R)-3-Hydroxyoctanoyl-[acyl-carrier protein] => trans-Oct-2-enoyl-[acp]. (3R)-3-Hydroxyoctanoyl-[acyl-carrier protein] <=> trans-Oct-2-enoyl-[acp] + H2O (R04537, EC 4.2.1.59). Catalysed by 3-hydroxyacyl-[acyl-carrier-protein] dehydratase: SEQ_0485.
Step 12: trans-Oct-2-enoyl-[acp] => Octanoyl-[acp]. Octanoyl-[acp] + NAD+ <=> trans-Oct-2-enoyl-[acp] + NADH + H+ (R04958, EC 1.3.1.9). Catalysed by enoyl-[acyl-carrier protein] reductase II: SEQ_0480.
Step 13: Octanoyl-[acp] + Malonyl-[acyl-carrier protein] => 3-Oxodecanoyl-[acp]. Octanoyl-[acp] + Malonyl-[acyl-carrier protein] <=> 3-Oxodecanoyl-[acp] + CO2 + Acyl-carrier protein (R04960, EC 2.3.1.179). Catalysed by 3-oxoacyl-[acyl-carrier-protein] synthase II: SEQ_0483.
Step 14: 3-Oxodecanoyl-[acp] => (3R)-3-Hydroxydecanoyl-[acyl-carrier protein]. (3R)-3-Hydroxydecanoyl-[acyl-carrier protein] + NADP+ <=> 3-Oxodecanoyl-[acp] + NADPH (R04534, EC 1.1.1.100). Catalysed by 3-oxoacyl-[acyl-carrier protein] reductase: SEQ_0482, SEQ_1668.
Step 15: (3R)-3-Hydroxydecanoyl-[acyl-carrier protein] => trans-Dec-2-enoyl-[acp]. (3R)-3-Hydroxydecanoyl-[acyl-carrier protein] <=> trans-Dec-2-enoyl-[acp] + H2O (R04535, EC 4.2.1.59). Catalysed by 3-hydroxyacyl-[acyl-carrier-protein] dehydratase: SEQ_0485.
Step 16: trans-Dec-2-enoyl-[acp] => Decanoyl-[acp]. Decanoyl-[acp] + NAD+ <=> trans-Dec-2-enoyl-[acp] + NADH + H+ (R04961, EC 1.3.1.9). Catalysed by enoyl-[acyl-carrier protein] reductase II: SEQ_0480.
Step 17: Decanoyl-[acp] + Malonyl-[acyl-carrier protein] => 3-Oxododecanoyl-[acp]. Decanoyl-[acp] + Malonyl-[acyl-carrier protein] <=> 3-Oxododecanoyl-[acp] + CO2 + Acyl-carrier protein (R04963, EC 2.3.1.179). Catalysed by 3-oxoacyl-[acyl-carrier-protein] synthase II: SEQ_0483.
Step 18: 3-Oxododecanoyl-[acp] => (3R)-3-Hydroxydodecanoyl-[acyl-carrier protein]. (3R)-3-Hydroxydodecanoyl-[acyl-carrier protein] + NADP+ <=> 3-Oxododecanoyl-[acp] + NADPH + H+ (R04964, EC 1.1.1.100). Catalysed by 3-oxoacyl-[acyl-carrier protein] reductase: SEQ_0482, SEQ_1668.
Step 19: (3R)-3-Hydroxydodecanoyl-[acyl-carrier protein] => trans-Dodec-2-enoyl-[acp]. (3R)-3-Hydroxydodecanoyl-[acyl-carrier protein] <=> trans-Dodec-2-enoyl-[acp] + H2O (R04965, EC 4.2.1.59). Catalysed by 3-hydroxyacyl-[acyl-carrier-protein] dehydratase: SEQ_0485.
Step 20: trans-Dodec-2-enoyl-[acp] => Dodecanoyl-[acyl-carrier protein]. Dodecanoyl-[acyl-carrier protein] + NAD+ <=> trans-Dodec-2-enoyl-[acp] + NADH + H+ (R04724, EC 1.3.1.9). Catalysed by enoyl-[acyl-carrier protein] reductase II: SEQ_0480.
Step 21: Dodecanoyl-[acyl-carrier protein] + Malonyl-[acyl-carrier protein] => 3-Oxotetradecanoyl-[acp]. Dodecanoyl-[acyl-carrier protein] + Malonyl-[acyl-carrier protein] <=> 3-Oxotetradecanoyl-[acp] + CO2 + Acyl-carrier protein (R04726, EC 2.3.1.179). Catalysed by 3-oxoacyl-[acyl-carrier-protein] synthase II: SEQ_0483.
Step 22: 3-Oxotetradecanoyl-[acp] => (3R)-3-Hydroxytetradecanoyl-[acyl-carrier protein]. (3R)-3-Hydroxytetradecanoyl-[acyl-carrier protein] + NADP+ <=> 3-Oxotetradecanoyl-[acp] + NADPH + H+ (R04566, EC 1.1.1.100). Catalysed by 3-oxoacyl-[acyl-carrier protein] reductase: SEQ_0482, SEQ_1668.
Step 23: (3R)-3-Hydroxytetradecanoyl-[acyl-carrier protein] => trans-Tetradec-2-enoyl-[acp]. (3R)-3-Hydroxytetradecanoyl-[acyl-carrier protein] <=> trans-Tetradec-2-enoyl-[acp] + H2O (R04568, EC 4.2.1.59). Catalysed by 3-hydroxyacyl-[acyl-carrier-protein] dehydratase: SEQ_0485.
Step 24: trans-Tetradec-2-enoyl-[acp] => Tetradecanoyl-[acp]. Tetradecanoyl-[acp] + NAD+ <=> trans-Tetradec-2-enoyl-[acp] + NADH + H+ (R04966, EC 1.3.1.9). Catalysed by enoyl-[acyl-carrier protein] reductase II: SEQ_0480.
Step 25: Tetradecanoyl-[acp] + Malonyl-[acyl-carrier protein] => 3-Oxohexadecanoyl-[acp]. Tetradecanoyl-[acp] + Malonyl-[acyl-carrier protein] <=> 3-Oxohexadecanoyl-[acp] + CO2 + Acyl-carrier protein (R04968, EC 2.3.1.179). Catalysed by 3-oxoacyl-[acyl-carrier-protein] synthase II: SEQ_0483.
Step 26: 3-Oxohexadecanoyl-[acp] => (3R)-3-Hydroxypalmitoyl-[acyl-carrier protein]. (3R)-3-Hydroxypalmitoyl-[acyl-carrier protein] + NADP+ <=> 3-Oxohexadecanoyl-[acp] + NADPH + H+ (R04543, EC 1.1.1.100). Catalysed by 3-oxoacyl-[acyl-carrier protein] reductase: SEQ_0482, SEQ_1668.
Step 27: (3R)-3-Hydroxypalmitoyl-[acyl-carrier protein] => trans-Hexadec-2-enoyl-[acp]. (3R)-3-Hydroxypalmitoyl-[acyl-carrier protein] <=> trans-Hexadec-2-enoyl-[acp] + H2O (R04544, EC 4.2.1.59). Catalysed by 3-hydroxyacyl-[acyl-carrier-protein] dehydratase: SEQ_0485.
Step 28: trans-Hexadec-2-enoyl-[acp] => Hexadecanoyl-[acp]. Hexadecanoyl-[acp] + NAD+ <=> trans-Hexadec-2-enoyl-[acp] + NADH + H+ (R04969, EC 1.3.1.9). Catalysed by enoyl-[acyl-carrier protein] reductase II: SEQ_0480.

Fatty acid biosynthesis, initiation (module M00082, complete in this genome)
Step 1: Acetyl-CoA => Malonyl-CoA. ATP + Acetyl-CoA + HCO3- <=> ADP + Orthophosphate + Malonyl-CoA (R00742, EC 6.4.1.2). Catalysed by acetyl-CoA carboxylase, biotin carboxylase subunit: SEQ_0486; acetyl-CoA carboxylase carboxyl transferase subunit alpha: SEQ_0488; acetyl-CoA carboxylase carboxyl transferase subunit beta: SEQ_0487; acetyl-CoA carboxylase biotin carboxyl carrier protein: SEQ_0484.
Step 2: Malonyl-CoA => Malonyl-[acyl-carrier protein]. Malonyl-CoA + Acyl-carrier protein <=> CoA + Malonyl-[acyl-carrier protein] (R01626, EC 2.3.1.39). Catalysed by [acyl-carrier-protein] S-malonyltransferase: SEQ_0481.
Step 3: From the substrate of step 1: Acetyl-CoA => Acetyl-[acyl-carrier protein]. Reaction R01624. No gene is listed for this step.
Step 4: Acetyl-[acyl-carrier protein] + Malonyl-[acyl-carrier protein] => Acetoacetyl-[acp]. Reaction R04355 (SEQ_0483), as in step 1 of module M00083.
* Alternative to steps 3-4: Acetyl-CoA + Malonyl-[acyl-carrier protein] => Acetoacetyl-[acp]. Acetyl-CoA + Malonyl-[acyl-carrier protein] <=> Acetoacetyl-[acp] + CoA + CO2 (R10707, EC 2.3.1.180). Catalysed by 3-oxoacyl-[acyl-carrier-protein] synthase III: SEQ_0478.

Further reactions
* 3-Oxohexanoyl-CoA <=> Butanoyl-CoA + Acetyl-CoA. Acetyl-CoA + Butanoyl-CoA <=> CoA + 3-Oxohexanoyl-CoA (R01177, EC 2.3.1.9). Catalysed by acetyl-CoA C-acetyltransferase: SEQ_1580, SEQ_1627.
* Acetoacetyl-CoA <=> Acetyl-CoA. 2 Acetyl-CoA <=> CoA + Acetoacetyl-CoA (R00238, EC 2.3.1.9). Catalysed by acetyl-CoA C-acetyltransferase: SEQ_1580, SEQ_1627.
* Hexadecanoyl-[acp] => 3-Oxostearoyl-[acp]. Hexadecanoyl-[acp] + Malonyl-[acyl-carrier protein] <=> 3-Oxostearoyl-[acp] + Acyl-carrier protein + CO2 (R07762, EC 2.3.1.179). Catalysed by 3-oxoacyl-[acyl-carrier-protein] synthase II: SEQ_0483.
* 3-Oxostearoyl-[acp] => (3R)-3-Hydroxyoctadecanoyl-[acyl-carrier protein]. 3-Oxostearoyl-[acp] + NADPH + H+ <=> (3R)-3-Hydroxyoctadecanoyl-[acyl-carrier protein] + NADP+ (R07763, EC 1.1.1.100). Catalysed by 3-oxoacyl-[acyl-carrier protein] reductase: SEQ_0482, SEQ_1668.
* (3R)-3-Hydroxyoctadecanoyl-[acyl-carrier protein] => (2E)-Octadecenoyl-[acp]. (3R)-3-Hydroxyoctadecanoyl-[acyl-carrier protein] <=> (2E)-Octadecenoyl-[acp] + H2O (R07764, EC 2.3.1.-, 4.2.1.-). Catalysed by 3-hydroxyacyl-[acyl-carrier-protein] dehydratase: SEQ_0485.
* (2E)-Octadecenoyl-[acp] => Octadecanoyl-[acyl-carrier protein]. (2E)-Octadecenoyl-[acp] + NADH + H+ <=> Octadecanoyl-[acyl-carrier protein] + NAD+ (R07765, EC 1.3.1.9). Catalysed by enoyl-[acyl-carrier protein] reductase II: SEQ_0480.

Modules complete in this genome
* Fatty acid biosynthesis, initiation (M00082)
* Fatty acid biosynthesis, elongation (M00083)
